One subsystem of blankName (saracardoso/Metabolic_Models), a genome-scale metabolic model of Homo sapiens: 53 reactions and 40 genes.

1. MAR04681, EC 4.1.1.28
   H+ + phenylalanine => CO2 + phenethylamine  (cytosol)
   Genes: DDC
   KEGG R00699; MetaNetX MNXR102650 Closed in the default model.

2. MAR04682, EC 1.4.3.4, 1.4.3.21
   H2O + O2 + phenethylamine => H+ + H2O2 + NH3 + phenylacetaldehyde  (cytosol)
   Genes: AOC1 or MAOB or AOC3 or AOC2 or MAOA
   KEGG R02613; MetaNetX MNXR102461 Closed in the default model.

3. MAR04683, EC 1.2.1.5, 1.2.1.39
   H2O + NAD+ + phenylacetaldehyde => 2 H+ + NADH + phenylacetate  (cytosol)
   Genes: ALDH3B1 or ALDH3A1 or ALDH3B2 or ALDH1A3
   Evidence: PMID 15230339
   KEGG R02536; MetaNetX MNXR95743 Closed in the default model.

4. MAR04686, EC 1.2.1.5
   2 H+ + NADPH + phenylacetate => H2O + NADP+ + phenylacetaldehyde  (cytosol)
   Genes: ALDH3B1 or ALDH3A1 or ALDH3B2 or ALDH1A3
   Evidence: PMID 17379813, 18621017
   KEGG R02537; MetaNetX MNXR95742 Closed in the default model.

5. Formation of Tyraminium
   H+ + NADPH + O2 + phenethylamine => H2O + NADP+ + tyramine  (cytosol)
   Evidence: PMID 23683503 Closed in the default model.

6. MAR08535, EC 2.8.2.1
   PAPS + tyramine => H+ + PAP + tyramine-O-sulfate  (cytosol)
   Genes: SULT1A1 or SULT1A2 or SULT1A4 or SULT1A3
   MetaNetX MNXR104984 Closed in the default model.

7. Formation of Dopamine
   H+ + NADPH + O2 + tyramine => dopamine + H2O + NADP+  (cytosol)
   Evidence: PMID 23683503 Closed in the default model.

8. MAR07689, EC 2.8.2.1
   dopamine + PAPS => dopamine-3-O-sulfate + H+ + PAP  (cytosol)
   Genes: SULT1A1 or SULT1A2 or SULT1A4 or SULT1A3
   MetaNetX MNXR97755

9. Dopamine 4-O-Sulfotransferase, EC 2.8.2.1
   dopamine + PAPS => H+ + PAP + Dopamine 4-O-Sulphate  (cytosol)
   Genes: SULT1A1 or SULT1A3
   Evidence: PMID 23683503

10. Dopamine 4-O-Glucuronidation, EC 2.4.1.17
   dopamine + UDP-glucuronate => H+ + UDP + Dopamine-4-O-Glucuronide  (cytosol)
   Genes: (CHPF and CHSY1) or CSGALNACT1 or CSGALNACT2 or CHSY3
   Evidence: PMID 19116261

11. Dopamine 3-O-Glucuronidation, EC 2.4.1.17
   dopamine + UDP-glucuronate => H+ + UDP + Dopamine-3-O-Glucuronide  (cytosol)
   Genes: (CHPF and CHSY1) or CSGALNACT1 or CSGALNACT2 or CHSY3
   Evidence: PMID 23683503

12. Tyrosinase: Dopamine Oxidation, EC 1.14.18.1
   2 dopamine + O2 => 2 dopamine-O-quinone + 2 H2O  (cytosol)
   Genes: TYR
   Evidence: PMID 10563835 Closed in the default model.

13. Dopamine-O-Quinone Cysteine Addition
   cysteine + dopamine-O-quinone => 5-S-Cysteinyldopamine  (cytosol)
   Evidence: PMID 9952424 Closed in the default model.

14. MAR04702, EC 4.1.1.-
   homogentisate + NADPH + O2 => CO2 + gentisate aldehyde + H2O + NADP+  (cytosol)
   KEGG R02518; MetaNetX MNXR107561

15. MAR04703, EC 1.2.1.29
   gentisate aldehyde + H2O + NAD+ => 2,5-dihydroxybenzoate + 2 H+ + NADH  (cytosol)
   Genes: AOX1
   Evidence: PMID 11569919, 16143537
   KEGG R02655; MetaNetX MNXR105348 Closed in the default model.

16. MAR04704, EC 1.2.3.1
   gentisate aldehyde + H2O + O2 => 2,5-dihydroxybenzoate + H+ + H2O2  (cytosol)
   Genes: AOX1
   Evidence: PMID 11569919, 16143537
   KEGG R02657; MetaNetX MNXR105349

17. MAR07701, EC 1.11.1.-, 1.6.3.1
   H+ + NADPH + O2 => H2O2 + NADP+  (cytosol)
   Genes: DUOX1 or DUOX2
   Rhea 11261, 11260; KEGG R07172; MetaNetX MNXR100492 Closed in the default model.

18. MAR08094
   noradrenaline + PAPS => H+ + norepinephrine sulfate + PAP  (cytosol)
   Genes: SULT1A3
   MetaNetX MNXR102016

19. MAR08529, EC 1.4.3.6, 1.4.3.21, 1.4.3.22
   H2O + methylamine + O2 => formaldehyde + H+ + H2O2 + NH3  (cytosol)
   Genes: AOC1 or AOC3 or AOC2
   KEGG R06154; MetaNetX MNXR101406 Closed in the default model.

20. MAR03935, EC 4.4.1.22
   formaldehyde + GSH <=> hydroxymethylglutathione  (cytosol)
   Genes: HMGCL
   KEGG R06982; MetaNetX MNXR105462, MNXR99239

21. MAR08530, EC 1.1.1.1
   formaldehyde + GSH + NAD+ <=> formylglutathione + H+ + NADH  (cytosol)
   Genes: ADHFE1 or ADH6 or ADH1A or ADH7 or ADH1B or ADH5 or ADH4 or ADH1C
   MetaNetX MNXR99238

22. MAR08534, EC 2.8.2.1
   PAPS + triiodothyronine => 3,5,3-triiodothyronine-4-sulfate + H+ + PAP  (cytosol)
   Genes: SULT1A1 or SULT1A2 or SULT1A4 or SULT1A3
   MetaNetX MNXR104937 Closed in the default model.

23. MAR08537, EC 1.14.16.2
   O2 + tetrahydrobiopterin + tyrosine => 4alpha-hydroxytetrahydrobiopterin + L-dopa  (cytosol)
   Genes: TH
   KEGG R07212; MetaNetX MNXR104986 Closed in the default model.

24. MAR08542, EC 1.14.18.1
   2 L-dopa + O2 => 2 H2O + 2 L-dopaquinone  (cytosol)
   Genes: TYR
   Rhea 34288, 34287; KEGG R00045; MetaNetX MNXR104992 Closed in the default model.

25. MAR08541, EC 1.14.18.1
   O2 + 2 tyrosine => 2 L-dopa  (cytosol)
   Genes: TYR
   KEGG R00031; MetaNetX MNXR104991 Closed in the default model.

26. Methylamine Oxidase, EC 1.4.3.6
   H2O + methylamine + O2 => formaldehyde + H2O2 + NH4+  (cytosol)
   Genes: AOC1 or AOC3 or AOC2
   Evidence: PMID 11136547, 14715500, 9131641
   Rhea 59421, 59420; MetaNetX MNXR101406 Closed in the default model.

27. Acetylation of Tyrosine, EC 2.3.1.1
   acetyl-CoA + tyrosine => CoA + H+ + N-Acetyl-Tyrosine  (mitochondria)
   Evidence: PMID 7705801, 2507878, 11005799 Closed in the default model.

28. Alternative Route for Formation of Succinylacetone, from Fumarylacetoacetate
   fumarylacetoacetate + H+ + NADH => NAD+ + Succinyl-Acetoacetate  (cytosol)
   Evidence: PMID 270706, 8790725, 12052898, 16448836, 7246125, 8776026

29. Alternative Route for Formation of Succinylacetone, from Succinyl-Acetoacetate
   H+ + Succinyl-Acetoacetate => CO2 + Succinylacetone  (cytosol)
   Evidence: PMID 270706, 8790725, 12052898, 16448836, 7246125, 8776026

30. Alternative Route for Formation of Succinylacetone, from Maleylacetoacetate
   4-maleylacetoacetate + H+ + NADH => NAD+ + Succinyl-Acetoacetate  (cytosol)
   Evidence: PMID 270706, 8790725, 12052898, 16448836, 7246125, 8776026 Closed in the default model.

31. Formation of Vanilpyruvic Acid from Vanilalanine, EC 2.6.1.2
   3-O-methyldopa + AKG => glutamate + Vanilpyruvic Acid  (cytosol)
   Genes: GPT2 or GPT Closed in the default model.

32. Formation of Vanil-Lactate
   H+ + NADH + Vanilpyruvic Acid => NAD+ + Vanil-Lactate  (cytosol) Closed in the default model.

33. Acetylation of 3-Methoxy-Tyrosine
   acetyl-CoA + 3-O-methyldopa => CoA + H+ + N-Acetylvanilalanine  (mitochondria) Closed in the default model.

34. 3, 4-Dihydroxyphenylethanol:NADP+ Reductase, EC 1.1.1.2
   3,4-dihydroxyphenylacetaldehyde + H+ + NADPH => NADP+ + 3,4-Dihydroxyphenylethanol  (cytosol)
   Genes: AKR1A1
   Evidence: PMID 10797558

35. Gamma-Glutamyltransferase, EC 2.3.2.2
   H2O + 5-S-glutathionyl-L-dopa => glutamate + 5-S-Cysteinylglycine Dopa  (extracellular)
   Genes: GGT5
   Evidence: PMID 9195564 Closed in the default model.

36. Cysteinylglycine Dipeptidase
   H2O + 5-S-Cysteinylglycine Dopa => glycine + 5-S-cysteinyldopa  (extracellular)
   Evidence: PMID 9195564 Closed in the default model.

37. MAR04685, EC 1.2.1.5, 1.2.1.39
   H2O + NAD+ + phenylacetaldehyde => 2 H+ + NADH + phenylacetate  (mitochondria)
   Genes: ALDH3B1 or ALDH3A1 or ALDH3B2 or ALDH1A3
   Evidence: PMID 15230339
   KEGG R02536; MetaNetX MNXR95743 Closed in the default model.

38. MAR04687, EC 1.2.1.5
   2 H+ + NADPH + phenylacetate => H2O + NADP+ + phenylacetaldehyde  (mitochondria)
   Genes: ALDH3B1 or ALDH3A1 or ALDH3B2 or ALDH1A3
   Evidence: PMID 17379813, 18621017
   KEGG R02537; MetaNetX MNXR95742 Closed in the default model.

39. MAR06988, EC 1.11.1.8
   2 H+ + H2O2 + 2 iodide => 2 H2O + iodine  (cytosol)
   Genes: TPO
   KEGG R02810; MetaNetX MNXR104857

40. MAR08543, EC 1.11.1.8
   3-iodo-L-tyrosine + iodine => 3,5-diiodo-L-tyrosine + H+ + iodide  (cytosol)
   Genes: TPO
   MetaNetX MNXR100792

41. MAR08544, EC 1.11.1.8
   iodine + tyrosine => 3-iodo-L-tyrosine + H+ + iodide  (cytosol)
   Genes: TPO
   MetaNetX MNXR100795

42. MAR08533, EC 1.14.18.1
   2 2-carboxy-2,3-dihydro-5,6-dihydroxyindole + O2 => 2 H2O + 2 L-dopachrome  (cytosol)
   Genes: TYR
   MetaNetX MNXR97753 Closed in the default model.

43. MAR09733
   H+ + L-dopachrome => CO2 + 5,6-dihydroxyindole  (cytosol)
   KEGG R03674; MetaNetX MNXR108330 Closed in the default model.

44. MAR09734, EC 1.14.18.1
   O2 + 2 5,6-dihydroxyindole => 2 H2O + 2 indole-5,6-quinone  (cytosol)
   Genes: TYR
   Rhea 33516, 33515; KEGG R04884; MetaNetX MNXR109190 Closed in the default model.

45. MAR08540
   5,6-dihydroxyindole-2-carboxylate + O2 + indole-5,6-quinone => H2O + eumelanin  (cytosol)
   MetaNetX MNXR104987 Closed in the default model.

46. RE3198C
   H+ + L-dopachrome + NADH => 2-carboxy-2,3-dihydro-5,6-dihydroxyindole + NAD+  (cytosol)
   Evidence: PMID 11744399
   MetaNetX MNXR103828 Closed in the default model.

47. L-Dopachrome Decarboxylation
   H+ + L-dopachrome => CO2 + dopaminochrome  (cytosol)
   Evidence: PMID 23683503 Closed in the default model.

48. Tyrosinase: 5, 6-Dihydroxyindole Oxygen Oxidoreductase, EC 1.14.18.1
   2 dopaminochrome + O2 => 2 H2O + 2 indole-5,6-quinone  (cytosol)
   Genes: TYR
   Evidence: PMID 24548101 Closed in the default model.

49. Leukoaminochrome Autoxidation
   leukoaminochrome + O2 => H2O2 + 2,3-Dihydro-1H-Indole-5,6-Dione  (cytosol)
   Evidence: PMID 22966478 Closed in the default model.

50. Dt-Diaphorase: NADP Quinone Oxireductase
   H+ + NADPH + 2,3-Dihydro-1H-Indole-5,6-Dione => leukoaminochrome + NADP+  (cytosol)
   Genes: NQO1
   Evidence: PMID 22966478 Closed in the default model.

51. Dt-Diaphorase: NAD Quinone Oxireductase
   H+ + NADH + 2,3-Dihydro-1H-Indole-5,6-Dione => leukoaminochrome + NAD+  (cytosol)
   Genes: NQO1
   Evidence: PMID 22966478 Closed in the default model.

52. 2, 3-Dihydro-1H-Indole-5, 6-Dione Tautomerization
   2,3-Dihydro-1H-Indole-5,6-Dione => dopaminochrome  (cytosol) Closed in the default model.

53. 2, 3-Dihydro-1H-Indole-5, 6-Dione Glutathione Conjugation, EC 2.5.1.18
   GSH + 2,3-Dihydro-1H-Indole-5,6-Dione => 4-S-Glutathionyl-5,6-Dihydroxyindoline  (cytosol)
   Genes: GSTM2
   Evidence: PMID 24548101 Closed in the default model.

Genes: HMGCL, DDC, AOC1, MAOB, AOC3, AOC2, MAOA, ALDH3B1, ALDH3A1, ALDH3B2, ALDH1A3, AOX1, TPO, SULT1A1, SULT1A2, SULT1A4, SULT1A3, DUOX1, DUOX2, ADHFE1, ADH6, ADH1A, ADH7, ADH1B, ADH5, ADH4, ADH1C, TYR, TH, GPT2, GPT, CHPF, CHSY1, CSGALNACT1, CSGALNACT2, CHSY3, AKR1A1, GGT5, NQO1, GSTM2

Subsystem: Tyrosine metabolism